Microbial metabolism in diverse environments - Marinobacter sp. MMG032 (part 1 of 2)
KEGG pathway mamm01120
Organism: Marinobacter sp. MMG032 (Prokaryotes > Bacteria > other Gammaproteobacteria > Marinobacter)
Projected from a reference pathway through KEGG orthologs, so not all of it need apply to this organism.
Only part of this genome's gene assignments is listed here.
Class: Pathway map

## Pentose phosphate pathway, non-oxidative phase, fructose-6P => ribose-5P (module M00007, complete in this genome)
1. D-Fructose 6-phosphate + D-Glyceraldehyde 3-phosphate <=> D-Erythrose 4-phosphate + D-Xylulose 5-phosphate (R01067, EC 2.2.1.1). Catalysed by transketolase: tkt (ABNF92_14700).
2. D-Erythrose 4-phosphate + D-Fructose 6-phosphate <=> Sedoheptulose 7-phosphate + D-Glyceraldehyde 3-phosphate. Sedoheptulose 7-phosphate + D-Glyceraldehyde 3-phosphate <=> D-Erythrose 4-phosphate + D-Fructose 6-phosphate (R08575, EC 2.2.1.2). Catalysed by transaldolase: tal (ABNF92_18070).
3. Sedoheptulose 7-phosphate + D-Glyceraldehyde 3-phosphate <=> D-Ribose 5-phosphate + D-Xylulose 5-phosphate (R01641, EC 2.2.1.1). Catalysed by transketolase: tkt.
4. D-Xylulose 5-phosphate <=> D-Ribulose 5-phosphate. D-Ribulose 5-phosphate <=> D-Xylulose 5-phosphate (R01529, EC 5.1.3.1). Catalysed by ribulose-phosphate 3-epimerase: rpe (ABNF92_12705).
5. D-Ribulose 5-phosphate <=> D-Ribose 5-phosphate. D-Ribose 5-phosphate <=> D-Ribulose 5-phosphate (R01056, EC 5.3.1.6). Catalysed by ribose 5-phosphate isomerase A: rpiA (ABNF92_13090).

## Methylcitrate cycle (module M00982, complete in this genome)
1. Oxaloacetate + Propanoyl-CoA <=> 2-Methylcitrate. 2-Methylcitrate + CoA <=> Propanoyl-CoA + Oxaloacetate + H2O (R00931, EC 2.3.3.5). Catalysed by 2-methylcitrate synthase: prpC (ABNF92_19285).
2. 2-Methylcitrate <=> 2-Methyl-trans-aconitate. 2-Methylcitrate <=> 2-Methyl-trans-aconitate + H2O (R11263, EC 4.2.1.117). Catalysed by 2-methylcitrate dehydratase (2-methyl-trans-aconitate forming): acnD (ABNF92_19290).
3. 2-Methyl-trans-aconitate <=> (Z)-But-2-ene-1,2,3-tricarboxylate (R11264, EC 5.3.3.-). Catalysed by 2-methylaconitate isomerase: prpF (ABNF92_19295).
Alternative to steps 2-3: 2-Methylcitrate <=> (Z)-But-2-ene-1,2,3-tricarboxylate. 2-Methylcitrate <=> (Z)-But-2-ene-1,2,3-tricarboxylate + H2O (R04424, EC 4.2.1.79). Catalysed by 2-methylcitrate dehydratase: prpD (ABNF92_19310).
4. (Z)-But-2-ene-1,2,3-tricarboxylate <=> (2S,3R)-3-Hydroxybutane-1,2,3-tricarboxylate. (2S,3R)-3-Hydroxybutane-1,2,3-tricarboxylate <=> (Z)-But-2-ene-1,2,3-tricarboxylate + H2O (R04425, EC 4.2.1.99). Catalysed by aconitate hydratase A / 2-methylisocitrate dehydratase: acnA (ABNF92_11965).
5. (2S,3R)-3-Hydroxybutane-1,2,3-tricarboxylate <=> Succinate. (2S,3R)-3-Hydroxybutane-1,2,3-tricarboxylate <=> Pyruvate + Succinate (R00409, EC 4.1.3.30). Catalysed by methylisocitrate lyase: prpB (ABNF92_19280).
6. Succinate <=> Fumarate. Quinone + Succinate <=> Hydroquinone + Fumarate (R02164, EC 1.3.5.1). Catalysed by succinate dehydrogenase flavoprotein subunit: sdhA (ABNF92_01795); succinate dehydrogenase cytochrome b subunit: sdhC (ABNF92_01805); succinate dehydrogenase membrane anchor subunit: sdhD (ABNF92_01800).
7. Fumarate <=> (S)-Malate. Reaction R01082.
8. (S)-Malate <=> Oxaloacetate. Reaction R00342 or R00361.

## Benzoate degradation, benzoate => catechol / methylbenzoate => methylcatechol (module M00551, complete in this genome)
1. Benzoate <=> (1R,6S)-1,6-Dihydroxycyclohexa-2,4-diene-1-carboxylate. Benzoate + NADH + H+ + Oxygen <=> (1R,6S)-1,6-Dihydroxycyclohexa-2,4-diene-1-carboxylate + NAD+ (R05621, EC 1.14.12.10). Catalysed by benzoate/toluate 1,2-dioxygenase reductase component: benC (ABNF92_03780).
2. (1R,6S)-1,6-Dihydroxycyclohexa-2,4-diene-1-carboxylate <=> Catechol. Reaction R00813.
3. New starting compound: Toluate <=> cis-1,2-Dihydroxy-4-methylcyclohexa-3,5-diene-1-carboxylate. Toluate + Oxygen + NADH + H+ <=> cis-1,2-Dihydroxy-4-methylcyclohexa-3,5-diene-1-carboxylate + NAD+ (R05290, EC 1.14.12.-). Catalysed by benzoate/toluate 1,2-dioxygenase reductase component: benC.
4. cis-1,2-Dihydroxy-4-methylcyclohexa-3,5-diene-1-carboxylate <=> 4-Methylcatechol. Reaction R05292.
5. New starting compound: o-Toluate <=> 1,2-Dihydroxy-6-methylcyclohexa-3,5-dienecarboxylate. o-Toluate + Oxygen + NADH + H+ <=> 1,2-Dihydroxy-6-methylcyclohexa-3,5-dienecarboxylate + NAD+ (R05428, EC 1.14.12.-). Catalysed by benzoate/toluate 1,2-dioxygenase reductase component: benC.
6. 1,2-Dihydroxy-6-methylcyclohexa-3,5-dienecarboxylate <=> 2,3-Dihydroxytoluene. Reaction R05314.
7. New starting compound: m-Methylbenzoate <=> 1,6-Dihydroxy-5-methylcyclohexa-2,4-dienecarboxylate. m-Methylbenzoate + NADH + Oxygen + H+ <=> 1,6-Dihydroxy-5-methylcyclohexa-2,4-dienecarboxylate + NAD+ (R05665, EC 1.14.12.-). Catalysed by benzoate/toluate 1,2-dioxygenase reductase component: benC.
8. 1,6-Dihydroxy-5-methylcyclohexa-2,4-dienecarboxylate <=> 2,3-Dihydroxytoluene. Reaction R05309.

## Ectoine biosynthesis, aspartate => ectoine (module M00033, complete in this genome)
1. L-Aspartate <=> 4-Phospho-L-aspartate. Reaction R00480.
2. 4-Phospho-L-aspartate <=> L-Aspartate 4-semialdehyde. L-Aspartate 4-semialdehyde + Orthophosphate + NADP+ <=> 4-Phospho-L-aspartate + NADPH + H+ (R02291, EC 1.2.1.11). Catalysed by aspartate-semialdehyde dehydrogenase: asd (ABNF92_00360).
3. L-Aspartate 4-semialdehyde <=> L-2,4-Diaminobutanoate. L-Glutamate + L-Aspartate 4-semialdehyde <=> 2-Oxoglutarate + L-2,4-Diaminobutanoate (R06977, EC 2.6.1.76). Catalysed by diaminobutyrate-2-oxoglutarate transaminase: ectB (ABNF92_10135).
4. L-2,4-Diaminobutanoate <=> N(gamma)-Acetyldiaminobutyrate. L-2,4-Diaminobutanoate + Acetyl-CoA <=> N(gamma)-Acetyldiaminobutyrate + CoA (R06978, EC 2.3.1.178). Catalysed by L-2,4-diaminobutyric acid acetyltransferase: ectA (ABNF92_10140).
5. N(gamma)-Acetyldiaminobutyrate <=> Ectoine. Reaction R06979.

## Entner-Doudoroff pathway, glucose-6P => glyceraldehyde-3P + pyruvate (module M00008, complete in this genome)
1. beta-D-Glucose 6-phosphate <=> D-Glucono-1,5-lactone 6-phosphate. beta-D-Glucose 6-phosphate + NADP+ <=> D-Glucono-1,5-lactone 6-phosphate + NADPH + H+ (R02736, EC 1.1.1.363, 1.1.1.49). Catalysed by glucose-6-phosphate 1-dehydrogenase: zwf (ABNF92_18425).
2. D-Glucono-1,5-lactone 6-phosphate <=> 6-Phospho-D-gluconate. D-Glucono-1,5-lactone 6-phosphate + H2O <=> 6-Phospho-D-gluconate (R02035, EC 3.1.1.31). Catalysed by 6-phosphogluconolactonase: pgl (ABNF92_18430).
3. 6-Phospho-D-gluconate <=> 2-Dehydro-3-deoxy-6-phospho-D-gluconate. 6-Phospho-D-gluconate <=> 2-Dehydro-3-deoxy-6-phospho-D-gluconate + H2O (R02036, EC 4.2.1.12). Catalysed by phosphogluconate dehydratase: edd (ABNF92_18450).
4. 2-Dehydro-3-deoxy-6-phospho-D-gluconate <=> D-Glyceraldehyde 3-phosphate + Pyruvate. Reaction R05605.

## Dissimilatory nitrate reduction, nitrate => ammonia (module M00530, complete in this genome)
1. Nitrate <=> Nitrite. Nitrite + Acceptor + H2O <=> Nitrate + Reduced acceptor (R00798, EC 1.7.99.-). Catalysed by nitrate reductase / nitrite oxidoreductase, beta subunit: narH (ABNF92_14405); nitrate reductase gamma subunit: narI (ABNF92_14415). Alternatively: Nitrate + Hydroquinone <=> Nitrite + Quinone + H2O (R09497, EC 1.7.5.1). Catalysed by nitrate reductase / nitrite oxidoreductase, beta subunit: narH; nitrate reductase gamma subunit: narI.
2. Nitrite <=> Ammonia. Ammonia + 3 NAD+ + 2 H2O <=> Nitrite + 3 NADH + 3 H+ (R00787, EC 1.7.1.15). Catalysed by nitrite reductase (NADH) large subunit: nirB (ABNF92_10015); nitrite reductase (NADH) small subunit: nirD (ABNF92_10020).

## Assimilatory sulfate reduction, sulfate => H2S (module M00176, complete in this genome)
1. Sulfate <=> Adenylyl sulfate. ATP + Sulfate <=> Diphosphate + Adenylyl sulfate (R00529, EC 2.7.7.4). Catalysed by sulfate adenylyltransferase subunit 1: cysN (ABNF92_16875), cysN (ABNF92_17305); sulfate adenylyltransferase subunit 2: cysD (ABNF92_16880), cysD (ABNF92_17300).
2. Adenylyl sulfate <=> 3'-Phosphoadenylyl sulfate. ATP + Adenylyl sulfate <=> ADP + 3'-Phosphoadenylyl sulfate (R00509, EC 2.7.1.25). Catalysed by adenylylsulfate kinase: cysC (ABNF92_17310).
3. 3'-Phosphoadenylyl sulfate <=> Sulfite. Reaction R02021.
4. Sulfite <=> Hydrogen sulfide. Reaction R00858 or R00859.

## Pentose phosphate pathway (Pentose phosphate cycle) (module M00004, partly present)
1. beta-D-Glucose 6-phosphate <=> D-Glucono-1,5-lactone 6-phosphate. Reaction R02736 (zwf), as in step 1 of module M00008. Alternatively: beta-D-Glucose 6-phosphate + NAD+ <=> D-Glucono-1,5-lactone 6-phosphate + NADH + H+ (R10907, EC 1.1.1.363). Catalysed by glucose-6-phosphate 1-dehydrogenase: zwf.
2. D-Glucono-1,5-lactone 6-phosphate <=> 6-Phospho-D-gluconate. Reaction R02035 (pgl), as in step 2 of module M00008.
3. 6-Phospho-D-gluconate <=> D-Ribulose 5-phosphate. Reaction R01528 or R10221.
4. D-Ribulose 5-phosphate <=> D-Xylulose 5-phosphate. Reaction R01529 (rpe), as in step 4 of module M00007.
5. From the product of step 3: D-Ribulose 5-phosphate <=> D-Ribose 5-phosphate. Reaction R01056 (rpiA), as in step 5 of module M00007.
6. D-Ribose 5-phosphate + D-Xylulose 5-phosphate <=> Sedoheptulose 7-phosphate + D-Glyceraldehyde 3-phosphate. Reaction R01641 (tkt), as in step 3 of module M00007.
7. Sedoheptulose 7-phosphate + D-Glyceraldehyde 3-phosphate <=> D-Erythrose 4-phosphate + D-Fructose 6-phosphate. Reaction R08575 (tal), as in step 2 of module M00007.
8. D-Erythrose 4-phosphate + D-Xylulose 5-phosphate <=> D-Fructose 6-phosphate + D-Glyceraldehyde 3-phosphate. Reaction R01067 (tkt), as in step 1 of module M00007.
9. D-Fructose 6-phosphate <=> alpha-D-Glucose 6-phosphate. alpha-D-Glucose 6-phosphate <=> D-Fructose 6-phosphate (R13199, EC 5.3.1.9). Catalysed by glucose-6-phosphate isomerase: pgi (ABNF92_07705).
10. alpha-D-Glucose 6-phosphate <=> beta-D-Glucose 6-phosphate (R02739, EC 5.3.1.9). Catalysed by glucose-6-phosphate isomerase: pgi.

## Catechol meta-cleavage, catechol => acetyl-CoA / 4-methylcatechol => propanoyl-CoA (module M00569, partly present)
1. Catechol <=> 2-Hydroxymuconate semialdehyde. Catechol + Oxygen <=> 2-Hydroxymuconate semialdehyde (R00816, EC 1.13.11.2). Catalysed by catechol 2,3-dioxygenase: ABNF92_03765.
2. 2-Hydroxymuconate semialdehyde <=> 2-Hydroxymuconate. Reaction R02762.
3. 2-Hydroxymuconate <=> gamma-Oxalocrotonate. Reaction R03966.
4. gamma-Oxalocrotonate <=> 2-Hydroxy-2,4-pentadienoate. gamma-Oxalocrotonate <=> 2-Hydroxy-2,4-pentadienoate + CO2 (R02602, EC 4.1.1.77). Catalysed by 2-oxo-3-hexenedioate decarboxylase: dmpH (ABNF92_03735), dmpH (ABNF92_09325).
5. 2-Hydroxy-2,4-pentadienoate <=> 4-Hydroxy-2-oxopentanoate. 2-Hydroxy-2,4-pentadienoate + H2O <=> 4-Hydroxy-2-oxopentanoate (R02601, EC 4.2.1.80). Catalysed by 2-oxopent-4-enoate/cis-2-oxohex-4-enoate hydratase: dmpE (ABNF92_03750), dmpE (ABNF92_09340).
6. 4-Hydroxy-2-oxopentanoate <=> Pyruvate + Acetaldehyde. Acetaldehyde + Pyruvate <=> 4-Hydroxy-2-oxopentanoate (R00750, EC 4.1.3.39). Catalysed by 4-hydroxy 2-oxovalerate aldolase: dmpG (ABNF92_03740), dmpG (ABNF92_09330).
7. Acetaldehyde <=> Acetyl-CoA. Acetaldehyde + CoA + NAD+ <=> Acetyl-CoA + NADH + H+ (R00228, EC 1.2.1.10). Catalysed by acetaldehyde dehydrogenase: ABNF92_03745.
8. New starting compound: 4-Methylcatechol <=> 2-Hydroxy-5-methyl-cis,cis-muconic semialdehyde. 4-Methylcatechol + Oxygen <=> 2-Hydroxy-5-methyl-cis,cis-muconic semialdehyde (R05295, EC 1.13.11.2). Catalysed by catechol 2,3-dioxygenase: ABNF92_03765.
9. 2-Hydroxy-5-methyl-cis,cis-muconic semialdehyde <=> 2-Hydroxy-5-methyl-cis,cis-muconate. Reaction R05353.
10. 2-Hydroxy-5-methyl-cis,cis-muconate <=> 2-Oxo-5-methyl-cis-muconate. Reaction R05389.
11. 2-Oxo-5-methyl-cis-muconate <=> 2-Hydroxy-cis-hex-2,4-dienoate. 2-Oxo-5-methyl-cis-muconate <=> 2-Hydroxy-cis-hex-2,4-dienoate + CO2 (R05374, EC 4.1.1.77). Catalysed by 2-oxo-3-hexenedioate decarboxylase: dmpH.
12. 2-Hydroxy-cis-hex-2,4-dienoate <=> 4-Hydroxy-2-oxohexanoic acid. 2-Hydroxy-cis-hex-2,4-dienoate + H2O <=> 4-Hydroxy-2-oxohexanoic acid (R05864, EC 4.2.1.132). Catalysed by 2-oxopent-4-enoate/cis-2-oxohex-4-enoate hydratase: dmpE.
13. 4-Hydroxy-2-oxohexanoic acid <=> Pyruvate + Propanal. Reaction R05298.
14. Propanal <=> Propanoyl-CoA. Reaction R09097.

## Reductive pentose phosphate cycle (Calvin cycle) (module M00165, partly present)
1. CO2 + D-Ribulose 1,5-bisphosphate <=> 3-Phospho-D-glycerate. Reaction R00024.
2. 3-Phospho-D-glycerate <=> 3-Phospho-D-glyceroyl phosphate. Reaction R01512.
3. 3-Phospho-D-glyceroyl phosphate <=> D-Glyceraldehyde 3-phosphate. Reaction R01061 or R01063.
4. D-Glyceraldehyde 3-phosphate <=> Glycerone phosphate (R01015, EC 5.3.1.1). Catalysed by triosephosphate isomerase (TIM): tpiA (ABNF92_13680).
5. D-Glyceraldehyde 3-phosphate + Glycerone phosphate <=> D-Fructose 1,6-bisphosphate. D-Fructose 1,6-bisphosphate <=> Glycerone phosphate + D-Glyceraldehyde 3-phosphate (R01068, EC 4.1.2.13). Catalysed by fructose-bisphosphate aldolase, class II: fba (ABNF92_14715).
6. D-Fructose 1,6-bisphosphate <=> D-Fructose 6-phosphate. Reaction R00762.
7. D-Fructose 6-phosphate + D-Glyceraldehyde 3-phosphate <=> D-Erythrose 4-phosphate + D-Xylulose 5-phosphate. Reaction R01067 (tkt), as in step 1 of module M00007.
8. D-Erythrose 4-phosphate + Glycerone phosphate <=> Sedoheptulose 1,7-bisphosphate. Sedoheptulose 1,7-bisphosphate <=> Glycerone phosphate + D-Erythrose 4-phosphate (R01829, EC 4.1.2.13). Catalysed by fructose-bisphosphate aldolase, class II: fba.
9. From the product of step 7: D-Erythrose 4-phosphate + D-Fructose 6-phosphate <=> Sedoheptulose 7-phosphate + D-Glyceraldehyde 3-phosphate. Reaction R08575 (tal), as in step 2 of module M00007.
10. From the product of step 8: Sedoheptulose 1,7-bisphosphate <=> Sedoheptulose 7-phosphate. Reaction R01845.
11. Sedoheptulose 7-phosphate + D-Glyceraldehyde 3-phosphate <=> D-Ribose 5-phosphate + D-Xylulose 5-phosphate. Reaction R01641 (tkt), as in step 3 of module M00007.
12. D-Ribose 5-phosphate <=> D-Ribulose 5-phosphate. Reaction R01056 (rpiA), as in step 5 of module M00007.
13. From the product of step 11: D-Xylulose 5-phosphate <=> D-Ribulose 5-phosphate. Reaction R01529 (rpe), as in step 4 of module M00007.
14. D-Ribulose 5-phosphate <=> D-Ribulose 1,5-bisphosphate. Reaction R01523.

## Phenylacetate degradation, phenylaxetate => acetyl-CoA/succinyl-CoA (module M00878, partly present)
1. Phenylacetic acid <=> Phenylacetyl-CoA. ATP + Phenylacetic acid + CoA <=> AMP + Diphosphate + Phenylacetyl-CoA (R02539, EC 6.2.1.30). Catalysed by phenylacetate-CoA ligase: paaK (ABNF92_15815).
2. Phenylacetyl-CoA <=> 2-(1,2-Epoxy-1,2-dihydrophenyl)acetyl-CoA. Phenylacetyl-CoA + Oxygen + NADPH + H+ <=> 2-(1,2-Epoxy-1,2-dihydrophenyl)acetyl-CoA + H2O + NADP+ (R09838, EC 1.14.13.149). Catalysed by ring-1,2-phenylacetyl-CoA epoxidase subunit PaaA: paaA (ABNF92_15810); ring-1,2-phenylacetyl-CoA epoxidase subunit PaaB: paaB (ABNF92_15805); ring-1,2-phenylacetyl-CoA epoxidase subunit PaaC: paaC (ABNF92_15800); ring-1,2-phenylacetyl-CoA epoxidase subunit PaaD: paaD (ABNF92_15795); ring-1,2-phenylacetyl-CoA epoxidase subunit PaaE: paaE (ABNF92_15790).
3. 2-(1,2-Epoxy-1,2-dihydrophenyl)acetyl-CoA <=> 2-Oxepin-2(3H)-ylideneacetyl-CoA. Reaction R09837.
4. 2-Oxepin-2(3H)-ylideneacetyl-CoA <=> 3-Oxo-5,6-dehydrosuberyl-CoA semialdehyde. 2-Oxepin-2(3H)-ylideneacetyl-CoA + H2O <=> 3-Oxo-5,6-dehydrosuberyl-CoA semialdehyde (R09836, EC 3.3.2.12). Catalysed by oxepin-CoA hydrolase / 3-oxo-5,6-dehydrosuberyl-CoA semialdehyde dehydrogenase: paaZ (ABNF92_15785).
5. 3-Oxo-5,6-dehydrosuberyl-CoA semialdehyde <=> 3-Oxo-5,6-dehydrosuberyl-CoA. 3-Oxo-5,6-dehydrosuberyl-CoA semialdehyde + NADP+ + H2O <=> 3-Oxo-5,6-dehydrosuberyl-CoA + NADPH + H+ (R09820, EC 1.2.1.91). Catalysed by oxepin-CoA hydrolase / 3-oxo-5,6-dehydrosuberyl-CoA semialdehyde dehydrogenase: paaZ.
6. 3-Oxo-5,6-dehydrosuberyl-CoA <=> 5-Carboxy-2-pentenoyl-CoA. Reaction R09839.
7. 5-Carboxy-2-pentenoyl-CoA <=> (3S)-3-Hydroxyadipyl-CoA. 5-Carboxy-2-pentenoyl-CoA + H2O <=> (3S)-3-Hydroxyadipyl-CoA (R06942, EC 4.2.1.17). Catalysed by 3-hydroxyacyl-CoA dehydrogenase / enoyl-CoA hydratase / 3-hydroxybutyryl-CoA epimerase: ABNF92_03275; 3-hydroxyacyl-CoA dehydrogenase / enoyl-CoA hydratase / 3-hydroxybutyryl-CoA epimerase / enoyl-CoA isomerase: fadB (ABNF92_01830).
8. (3S)-3-Hydroxyadipyl-CoA <=> 3-Oxoadipyl-CoA. (3S)-3-Hydroxyadipyl-CoA + NAD+ <=> 3-Oxoadipyl-CoA + NADH + H+ (R06941, EC 1.1.1.157, 1.1.1.35). Catalysed by 3-hydroxybutyryl-CoA dehydrogenase: paaH (ABNF92_15830); 3-hydroxyacyl-CoA dehydrogenase / enoyl-CoA hydratase / 3-hydroxybutyryl-CoA epimerase: ABNF92_03275; 3-hydroxyacyl-CoA dehydrogenase / enoyl-CoA hydratase / 3-hydroxybutyryl-CoA epimerase / enoyl-CoA isomerase: fadB.
9. 3-Oxoadipyl-CoA <=> Succinyl-CoA. Succinyl-CoA + Acetyl-CoA <=> CoA + 3-Oxoadipyl-CoA (R00829, EC 2.3.1.174). Catalysed by 3-oxoadipyl-CoA thiolase: pcaF (ABNF92_15820).

## Dimethylsulfoniopropionate (DMSP) degradation, demethylation pathway, DMSP => methanethiol (module M00990, partly present)
1. S,S-Dimethyl-beta-propiothetin <=> 3-(Methylthio)propanoate. Reaction R10333.
2. 3-(Methylthio)propanoate <=> 3-(Methylthio)propanoyl-CoA. ATP + 3-(Methylthio)propanoate + CoA <=> AMP + Diphosphate + 3-(Methylthio)propanoyl-CoA (R10820, EC 6.2.1.44). Catalysed by 3-(methylthio)propionyl---CoA ligase: ABNF92_04500.
3. 3-(Methylthio)propanoyl-CoA <=> 3-(Methylthio)acryloyl-CoA. 3-(Methylthio)propanoyl-CoA + Acceptor <=> 3-(Methylthio)acryloyl-CoA + Reduced acceptor (R11130, EC 1.3.99.41). Catalysed by 3-(methylsulfanyl)propanoyl-CoA dehydrogenase: ABNF92_10915, ABNF92_16800, ABNF92_16805.
4. 3-(Methylthio)acryloyl-CoA <=> Methanethiol + Acetaldehyde. Reaction R10936.

## Further reactions
Acetyl-CoA <=> Malonyl-CoA. ATP + Acetyl-CoA + HCO3- <=> ADP + Orthophosphate + Malonyl-CoA (R00742, EC 6.4.1.2). Catalysed by acetyl-CoA carboxylase, biotin carboxylase subunit: accC (ABNF92_13050); acetyl-CoA carboxylase carboxyl transferase subunit beta: accD (ABNF92_00390); acetyl-CoA carboxylase biotin carboxyl carrier protein: accB (ABNF92_13055).
3-Hydroxypropionyl-CoA <=> Propenoyl-CoA. 3-Hydroxypropionyl-CoA <=> Propenoyl-CoA + H2O (R03045, EC 4.2.1.17). Catalysed by 3-hydroxyacyl-CoA dehydrogenase / enoyl-CoA hydratase / 3-hydroxybutyryl-CoA epimerase: ABNF92_03275; 3-hydroxyacyl-CoA dehydrogenase / enoyl-CoA hydratase / 3-hydroxybutyryl-CoA epimerase / enoyl-CoA isomerase: fadB.
Crotonoyl-CoA <=> (S)-3-Hydroxybutanoyl-CoA. (S)-3-Hydroxybutanoyl-CoA <=> Crotonoyl-CoA + H2O (R03026, EC 4.2.1.17). Catalysed by 3-hydroxyacyl-CoA dehydrogenase / enoyl-CoA hydratase / 3-hydroxybutyryl-CoA epimerase: ABNF92_03275; 3-hydroxyacyl-CoA dehydrogenase / enoyl-CoA hydratase / 3-hydroxybutyryl-CoA epimerase / enoyl-CoA isomerase: fadB.
(S)-3-Hydroxybutanoyl-CoA <=> Acetoacetyl-CoA. (S)-3-Hydroxybutanoyl-CoA + NAD+ <=> Acetoacetyl-CoA + NADH + H+ (R01975, EC 1.1.1.35). Catalysed by 3-hydroxyacyl-CoA dehydrogenase / enoyl-CoA hydratase / 3-hydroxybutyryl-CoA epimerase: ABNF92_03275; 3-hydroxyacyl-CoA dehydrogenase / enoyl-CoA hydratase / 3-hydroxybutyryl-CoA epimerase / enoyl-CoA isomerase: fadB.
Acetoacetyl-CoA <=> Acetyl-CoA. 2 Acetyl-CoA <=> CoA + Acetoacetyl-CoA (R00238, EC 2.3.1.9). Catalysed by acetyl-CoA C-acetyltransferase: ABNF92_01230.
Acetyl-CoA <=> Pyruvate. 2 Reduced ferredoxin + Acetyl-CoA + CO2 + 2 H+ <=> 2 Oxidized ferredoxin + Pyruvate + CoA (R01196, EC 1.2.7.1). Catalysed by pyruvate-ferredoxin/flavodoxin oxidoreductase: nifJ (ABNF92_12170).
Acetyl-CoA <=> Pyruvate. Pyruvate + CoA + Oxidized flavodoxin <=> Acetyl-CoA + CO2 + Reduced flavodoxin (R10866, EC 1.2.8.1). Catalysed by pyruvate-ferredoxin/flavodoxin oxidoreductase: nifJ.
Pyruvate <=> Phosphoenolpyruvate. ATP + Pyruvate + H2O <=> AMP + Phosphoenolpyruvate + Orthophosphate (R00199, EC 2.7.9.2). Catalysed by pyruvate, water dikinase: ppsA (ABNF92_18145).
Phosphoenolpyruvate <=> Oxaloacetate. Orthophosphate + Oxaloacetate <=> H2O + Phosphoenolpyruvate + CO2 (R00345, EC 4.1.1.31). Catalysed by phosphoenolpyruvate carboxylase: ppc (ABNF92_05600).
Pyruvate <=> Oxaloacetate. ATP + Pyruvate + HCO3- <=> ADP + Orthophosphate + Oxaloacetate (R00344, EC 6.4.1.1). Catalysed by pyruvate carboxylase subunit B: oadA (ABNF92_09745).
